Model Exported from COBRA Toolbox (emilpaulitz/PCM): Biotin metabolism
Organism: an organism or community that the file does not name
5 reactions and 5 genes.

1. 3-hydroxyglutaryl-[acp]-methyl-ester hydro-lyase, EC 4.2.1.59
   3-Hydroxyglutaryl-[acp] methyl ester <-> H2O, water + Enoylglutaryl-[acp] methyl ester  (chloroplast)
   Genes: CFC21_018180 or CFC21_024606 or CFC21_030925

2. 3-hydroxypimeloyl-[acp]-methyl-ester hydro-lyase, EC 4.2.1.59
   3-Hydroxypimeloyl-[acp] methyl ester <-> H2O, water + Enoylpimeloyl-[acp] methyl ester  (chloroplast)
   Genes: CFC21_018180 or CFC21_024606 or CFC21_030925

3. pimeloyl-CoA:L-alanine C-carboxyhexanoyltransferase (decarboxylating), EC 2.3.1.47
   L-Alanine + Pimeloyl-CoA -> Coenzyme A + CO2, carbon dioxide + 4 H+, proton + 8-Amino-7-oxononanoate  (chloroplast)
   Note: Evidence and GPR from Uniprot or BRENDA

4. S-adenosyl-L-methionine:8-amino-7-oxononanoate aminotransferase, EC 2.6.1.62
   S-Adenosylmethionine + 8-Amino-7-oxononanoate <-> S-Adenosyl-4-methylthio-2-oxobutanoate + 7,8-Diaminononanoate  (chloroplast)
   Genes: Potri.006G170400 or Potri.018G095601
   Note: Evidence and GPR from Uniprot or BRENDA

5. 7,8-diaminononanoate:carbon-dioxide cyclo-ligase, EC 6.3.3.3
   Adenosine 5-triphosphate + CO2, carbon dioxide + 7,8-Diaminononanoate -> Adenosine 5-diphosphate + Orthophosphate + 2 H+, proton + Dethiobiotin  (chloroplast)
   Genes: Potri.006G170400 or Potri.018G095601
   Note: Evidence and GPR from Uniprot or BRENDA